# Cardiolipin Biosynthesis CL(15:0/i-21:0/25:0/a-25:0) (SMP0205614)

Organism: Homo sapiens
Category: Metabolite Pathway / Metabolic

## Description
Cardiolipin (CL) is an important component of the inner mitochondrial membrane where it constitutes about 20% of the total lipid composition. It is essential for the optimal function of numerous enzymes that are involved in mitochondrial energy metabolism (Wikipedia). Cardiolipin biosynthesis occurs mainly in the mitochondria, but there also exists an alternative synthesis route for CDP-diacylglycerol that takes place in the endoplasmic reticulum. This second route may supplement this pathway. All membrane-localized enzymes are coloured dark green in the image. First, dihydroxyacetone phosphate (or glycerone phosphate) from glycolysis is used by the cytosolic enzyme glycerol-3-phosphate dehydrogenase [NAD(+)] to synthesize sn-glycerol 3-phosphate. Second, the mitochondrial outer membrane enzyme glycerol-3-phosphate acyltransferase esterifies an acyl-group to the sn-1 position of sn-glycerol 3-phosphate to form 1-acyl-sn-glycerol 3-phosphate (lysophosphatidic acid or LPA). Third, the enzyme 1-acyl-sn-glycerol-3-phosphate acyltransferase converts LPA into phosphatidic acid (PA or 1,2-diacyl-sn-glycerol 3-phosphate) by esterifying an acyl-group to the sn-2 position of the glycerol backbone. PA is then transferred to the inner mitochondrial membrane to continue cardiolipin synthesis. Fourth, magnesium-dependent phosphatidate cytidylyltransferase catalyzes the conversion of PA into CDP-diacylglycerol. Fifth, CDP-diacylglycerol--glycerol-3-phosphate 3-phosphatidyltransferase synthesizes phosphatidylglycerophosphate (PGP). Sixth, phosphatidylglycerophosphatase and protein-tyrosine phosphatase dephosphorylates PGP to form phosphatidylglycerol (PG). Last, cardiolipin synthase catalyzes the synthesis of cardiolipin by transferring a phosphatidyl group from a second CDP-diacylglycerol to PG. It requires a divalent metal cation cofactor.

## References
PMID 16678169, PMID 21173190, PMID 22409430, PMID 18238778, PMID 16460752, PMID 24549054, PMID 7772607, PMID 14702039, PMID 17974005